AGORA2 Bacillus cereus B5 2: Lipopolysaccharide biosynthesis
Organism: Bacillus cereus B5 2
4 reactions and 5 genes.

- D-Glycero-D-manno-heptose 1,7-bisphosphate + H2O => D-Glycero-D-manno-heptose 1-phosphate + phosphate in the cytosol. D-glycero-D-manno-heptose 1,7-bisphosphate phosphatase (EC 3.1.3.82, 3.1.3.83), encoded by KQ3_RS09570.
- ADP-L-glycero-D-manno-heptose + glucosyl-glucosyl-galactosyl-glucosyl-inner core oligosaccharide lipid A => ADP + core oligosaccharide lipid A + H+ in the cytosol. heptosyltransferase IV (LPS core synthesis) (EC 2.4.1.56), encoded by KQ3_RS12875.
- CTP + 3-Deoxy-D-manno-2-octulosonate => CMP-3-deoxy-D-manno-octulosonate + Diphosphate in the cytosol. 3-deoxy-manno-octulosonate cytidylyltransferase (EC 2.7.7.38), encoded by KQ3_RS17900 or WP_016086608.1.
- dTDP-4-dehydro-6-deoxy-L-mannose(2-) + H+ + NADPH <=> dTDP-L-rhamnose + NADP+ in the cytosol. dTDP-4-dehydrorhamnose reductase, reversible (EC 1.1.1.133), encoded by KQ3_RS04890 or KQ3_RS04890.

Genes: KQ3_RS09570, KQ3_RS12875, KQ3_RS17900, WP_016086608.1, KQ3_RS04890